Cardiolipin Biosynthesis CL(10:0/10:0/i-12:0/a-21:0) (SMP0175683, PW177375)

Organism: Homo sapiens
Category: Metabolic

Description
Cardiolipin (CL) is an important component of the inner mitochondrial membrane where it constitutes about 20% of the total lipid composition. It is essential for the optimal function of numerous enzymes that are involved in mitochondrial energy metabolism (Wikipedia). Cardiolipin biosynthesis occurs mainly in the mitochondria, but there also exists an alternative synthesis route for CDP-diacylglycerol that takes place in the endoplasmic reticulum. This second route may supplement this pathway. All membrane-localized enzymes are coloured dark green in the image. First, dihydroxyacetone phosphate (or glycerone phosphate) from glycolysis is used by the cytosolic enzyme glycerol-3-phosphate dehydrogenase [NAD(+)] to synthesize sn-glycerol 3-phosphate. Second, the mitochondrial outer membrane enzyme glycerol-3-phosphate acyltransferase esterifies an acyl-group to the sn-1 position of sn-glycerol 3-phosphate to form 1-acyl-sn-glycerol 3-phosphate (lysophosphatidic acid or LPA). Third, the enzyme 1-acyl-sn-glycerol-3-phosphate acyltransferase converts LPA into phosphatidic acid (PA or 1,2-diacyl-sn-glycerol 3-phosphate) by esterifying an acyl-group to the sn-2 position of the glycerol backbone. PA is then transferred to the inner mitochondrial membrane to continue cardiolipin synthesis. Fourth, magnesium-dependent phosphatidate cytidylyltransferase catalyzes the conversion of PA into CDP-diacylglycerol. Fifth, CDP-diacylglycerol--glycerol-3-phosphate 3-phosphatidyltransferase synthesizes phosphatidylglycerophosphate (PGP). Sixth, phosphatidylglycerophosphatase and protein-tyrosine phosphatase dephosphorylates PGP to form phosphatidylglycerol (PG). Last, cardiolipin synthase catalyzes the synthesis of cardiolipin by transferring a phosphatidyl group from a second CDP-diacylglycerol to PG. It requires a divalent metal cation cofactor.

Reactions among these elements
1. Dihydroxyacetone phosphate + NADH => Glycerol 3-phosphate + NAD; catalyst: Glycerol-3-phosphate dehydrogenase [NAD(+)], cytoplasmic (GPD1)
2. Decanoyl-CoA + Glycerol 3-phosphate => Coenzyme A + LysoPA(10:0/0:0); catalyst: Glycerol-3-phosphate acyltransferase (GPAM), glycerol-3-phosphate acyltransferase
3. LysoPA(10:0/0:0) + Decanoyl-CoA => Coenzyme A + PA(10:0/10:0); catalyst: 1-Acyl-sn-glycerol-3-phosphate acyltransferase epsilon

Proteins
Glycerol-3-phosphate dehydrogenase [NAD(+)], cytoplasmic (GPD1, P21695); 1-Acyl-sn-glycerol-3-phosphate acyltransferase epsilon (AGPAT5, Q9NUQ2); Phosphatidate cytidylyltransferase 2 (CDS2, O95674); CDP-diacylglycerol--glycerol-3-phosphate 3-phosphatidyltransferase, mitochondrial (PGS1, Q32NB8); Phosphatidylglycerophosphatase and protein-tyrosine phosphatase 1 (PTPMT1, Q8WUK0); Cardiolipin synthase (CRLS1, Q9UJA2); Glycerol-3-phosphate acyltransferase

Genes in the diagram
GPAM

Metabolites
CDP-DG(10:0/10:0); CDP-DG(i-12:0/a-21:0); Coenzyme A; Cytidine monophosphate; Cytidine triphosphate; Decanoyl-CoA; Dihydroxyacetone phosphate; Glycerol 3-phosphate; Hydrogen Ion; LysoPA(10:0/0:0); NAD; NADH; PA(10:0/10:0); PG(16:0/16:0); PGP(10:0/10:0); Phosphate; Pyrophosphate; Water

References
PMID 16678169, PMID 21173190, PMID 22409430, PMID 18238778, PMID 16460752, PMID 24549054, PMID 7772607, PMID 14702039, PMID 17974005